A KEGG organism pathway
Organism: Alteromonas macleodii English Channel 673 (Prokaryotes > Bacteria > other Gammaproteobacteria > Alteromonas) (part 3 of 3)
Projected from a reference pathway through KEGG orthologs, so not all of it need apply to this organism.

## Further reactions
- Links Triacylglycerol and 1,2-Diacyl-sn-glycerol. Triacylglycerol + CoA <=> 1,2-Diacyl-sn-glycerol + Acyl-CoA (R02251, EC 2.3.1.20). Catalysed by wax synthase / diacylglycerol O-acyltransferase: AMEC673_12205.
- Phosphatidylcholine <=> (9Z,12Z,15Z)-Octadecatrienoic acid. Phosphatidylcholine + H2O <=> 1-Acyl-sn-glycero-3-phosphocholine + (9Z,12Z,15Z)-Octadecatrienoic acid (R07859, EC 3.1.1.4). Catalysed by phospholipase A1/A2: AMEC673_13075; TAG lipase / steryl ester hydrolase / phospholipase A2 / LPA acyltransferase: AMEC673_12220.
- Phosphatidylcholine <=> (9Z,12Z,15Z)-Octadecatrienoic acid. Phosphatidylcholine + H2O <=> 2-Acyl-sn-glycero-3-phosphocholine + (9Z,12Z,15Z)-Octadecatrienoic acid (R07860, EC 3.1.1.32). Catalysed by phospholipase A1/A2: AMEC673_13075.
- ADP <=> ATP. ATP + NDP <=> ADP + Nucleoside triphosphate (R00331, EC 2.7.4.6). Catalysed by nucleoside-diphosphate kinase: AMEC673_13155.
- L-Glutamate 5-semialdehyde <=> L-Glutamyl 5-phosphate. L-Glutamate 5-semialdehyde + Orthophosphate + NADP+ <=> L-Glutamyl 5-phosphate + NADPH + H+ (R03313, EC 1.2.1.41). Catalysed by glutamate-5-semialdehyde dehydrogenase: AMEC673_09070.
- N-Acetyl-L-glutamate 5-semialdehyde <=> N-Acetyl-L-glutamate 5-phosphate. N-Acetyl-L-glutamate 5-semialdehyde + Orthophosphate + NADP+ <=> N-Acetyl-L-glutamate 5-phosphate + NADPH + H+ (R03443, EC 1.2.1.38). Catalysed by N-acetyl-gamma-glutamyl-phosphate reductase: argC (AMEC673_01885).
- sn-Glycerol 3-phosphate <=> Glycerone phosphate. sn-Glycerol 3-phosphate + NAD+ <=> Glycerone phosphate + NADH + H+ (R00842, EC 1.1.1.94). Catalysed by glycerol-3-phosphate dehydrogenase (NAD(P)+): AMEC673_01955.
- sn-Glycerol 3-phosphate <=> Glycerone phosphate. sn-Glycerol 3-phosphate + NADP+ <=> Glycerone phosphate + NADPH + H+ (R00844, EC 1.1.1.94). Catalysed by glycerol-3-phosphate dehydrogenase (NAD(P)+): AMEC673_01955.
- sn-Glycerol 3-phosphate <=> Glycerone phosphate. sn-Glycerol 3-phosphate + FAD <=> Glycerone phosphate + FADH2 (R00848, EC 1.1.5.3). Catalysed by glycerol-3-phosphate dehydrogenase: glpD (AMEC673_00995).
- sn-Glycerol 3-phosphate <=> 1-Acyl-sn-glycerol 3-phosphate. sn-Glycerol 3-phosphate + Acyl-CoA <=> 1-Acyl-sn-glycerol 3-phosphate + CoA (R00851, EC 2.3.1.15). Catalysed by glycerol-3-phosphate O-acyltransferase: AMEC673_19245.
- sn-Glycerol 3-phosphate <=> 1-Acyl-sn-glycerol 3-phosphate. Acyl phosphate + sn-Glycerol 3-phosphate <=> 1-Acyl-sn-glycerol 3-phosphate + Orthophosphate (R12241, EC 2.3.1.275). Catalysed by acyl phosphate:glycerol-3-phosphate acyltransferase: AMEC673_03185.
- D-Ribulose 5-phosphate <=> D-Xylulose 5-phosphate (R01529, EC 5.1.3.1). Catalysed by ribulose-phosphate 3-epimerase: AMEC673_01735.
- 2-Polyprenyl-6-methoxyphenol <=> 2-Polyprenyl-6-methoxy-1,4-benzoquinone. 2-Polyprenyl-6-methoxyphenol + Oxygen <=> 2-Polyprenyl-6-methoxy-1,4-benzoquinone + H2O (R08773, EC 1.14.13.-). Catalysed by 2-octaprenyl-6-methoxyphenol hydroxylase: AMEC673_14240.
- 2-Polyprenyl-6-methoxy-1,4-benzoquinone <=> 2-Polyprenyl-3-methyl-6-methoxy-1,4-benzoquinone. 2-Polyprenyl-6-methoxy-1,4-benzoquinone + S-Adenosyl-L-methionine <=> 2-Polyprenyl-3-methyl-6-methoxy-1,4-benzoquinone + S-Adenosyl-L-homocysteine (R08774). Catalysed by demethylmenaquinone methyltransferase / 2-methoxy-6-polyprenyl-1,4-benzoquinol methylase: AMEC673_17155.
- 2-Polyprenyl-3-methyl-6-methoxy-1,4-benzoquinone <=> 2-Polyprenyl-3-methyl-5-hydroxy-6-methoxy-1,4-benzoquinone. 2-Polyprenyl-3-methyl-6-methoxy-1,4-benzoquinone + Reduced acceptor + Oxygen <=> 2-Polyprenyl-3-methyl-5-hydroxy-6-methoxy-1,4-benzoquinone + Acceptor + H2O (R08775, EC 1.14.13.-). Catalysed by 3-demethoxyubiquinol 3-hydroxylase: AMEC673_06810; 3-demethoxyubiquinol 3-hydroxylase: AMEC673_08310.
- D-Fructose 6-phosphate <=> D-Fructose 1,6-bisphosphate. ATP + D-Fructose 6-phosphate <=> ADP + D-Fructose 1,6-bisphosphate (R00756, EC 2.7.1.11). Catalysed by 6-phosphofructokinase 1: AMEC673_09645.
- D-Fructose 1,6-bisphosphate <=> Glycerone phosphate + D-Glyceraldehyde 3-phosphate (R01068, EC 4.1.2.13). Catalysed by fructose-bisphosphate aldolase, class I: AMEC673_03830.
- D-Glyceraldehyde 3-phosphate <=> Glycerone phosphate (R01015, EC 5.3.1.1). Catalysed by triosephosphate isomerase (TIM): AMEC673_08770.
- D-Glyceraldehyde 3-phosphate <=> 3-Phospho-D-glyceroyl phosphate. D-Glyceraldehyde 3-phosphate + Orthophosphate + NAD+ <=> 3-Phospho-D-glyceroyl phosphate + NADH + H+ (R01061, EC 1.2.1.12). Catalysed by glyceraldehyde 3-phosphate dehydrogenase (phosphorylating): AMEC673_11480, AMEC673_11515.
- D-Glyceraldehyde 3-phosphate + D-Fructose 6-phosphate <=> D-Erythrose 4-phosphate + D-Xylulose 5-phosphate. D-Fructose 6-phosphate + D-Glyceraldehyde 3-phosphate <=> D-Erythrose 4-phosphate + D-Xylulose 5-phosphate (R01067, EC 2.2.1.1). Catalysed by transketolase: AMEC673_03815.
- D-Glyceraldehyde 3-phosphate + Sedoheptulose 7-phosphate <=> D-Xylulose 5-phosphate + D-Ribose 5-phosphate. Sedoheptulose 7-phosphate + D-Glyceraldehyde 3-phosphate <=> D-Ribose 5-phosphate + D-Xylulose 5-phosphate (R01641, EC 2.2.1.1). Catalysed by transketolase: AMEC673_03815.
- D-Ribose 5-phosphate <=> 5-Phospho-alpha-D-ribose 1-diphosphate. ATP + D-Ribose 5-phosphate <=> AMP + 5-Phospho-alpha-D-ribose 1-diphosphate (R01049, EC 2.7.6.1). Catalysed by ribose-phosphate pyrophosphokinase: AMEC673_06920.
- D-Ribose 5-phosphate <=> D-Ribulose 5-phosphate (R01056, EC 5.3.1.6). Catalysed by ribose 5-phosphate isomerase A: AMEC673_14280.
- D-Glyceraldehyde 3-phosphate + Sedoheptulose 7-phosphate <=> D-Erythrose 4-phosphate + D-Fructose 6-phosphate. Sedoheptulose 7-phosphate + D-Glyceraldehyde 3-phosphate <=> D-Erythrose 4-phosphate + D-Fructose 6-phosphate (R08575, EC 2.2.1.2). Catalysed by transaldolase: AMEC673_14785.
- D-Fructose 6-phosphate <=> D-Fructose 1,6-bisphosphate. D-Fructose 1,6-bisphosphate + H2O <=> D-Fructose 6-phosphate + Orthophosphate (R00762, EC 3.1.3.11). Catalysed by fructose-1,6-bisphosphatase I: AMEC673_00845.
- 2-Oxoadipate <=> Glutaryl-CoA. 2-Oxoadipate + CoA + NAD+ <=> Glutaryl-CoA + CO2 + NADH + H+ (R01933, EC 1.2.1.-). Catalysed by dihydrolipoyl dehydrogenase: AMEC673_14340; 2-oxoglutarate dehydrogenase E2 component (dihydrolipoamide succinyltransferase): AMEC673_09440.
- Indole <=> L-Tryptophan. L-Serine + Indole <=> L-Tryptophan + H2O (R00674, EC 4.2.1.20). Catalysed by tryptophan synthase alpha chain: AMEC673_06520; tryptophan synthase beta chain: AMEC673_06525.
- L-Arginine <=> Agmatine. L-Arginine <=> Agmatine + CO2 (R00566, EC 4.1.1.19). Catalysed by arginine decarboxylase: AMEC673_18560.
- Agmatine <=> N-Carbamoylputrescine. Agmatine + H2O <=> N-Carbamoylputrescine + Ammonia (R01416, EC 3.5.3.12). Catalysed by agmatine deiminase: AMEC673_17795.
- Agmatine <=> N1-[(S)-3-amino-3-carboxypropyl]agmatine. N1-[(S)-3-amino-3-carboxypropyl]agmatine + NADP+ + H2O <=> Agmatine + L-Aspartate 4-semialdehyde + NADPH + H+ (R13291, EC 1.5.1.55). Catalysed by carboxyaminopropylagmatine dehydrogenase: AMEC673_14950.
- N1-[(S)-3-amino-3-carboxypropyl]agmatine <=> N1-(3-Aminopropyl)agmatine. N1-[(S)-3-amino-3-carboxypropyl]agmatine <=> N1-(3-Aminopropyl)agmatine + CO2 (R13284, EC 4.1.1.127). Catalysed by carboxyaminopropylagmatine decarboxylase: AMEC673_14955.
- Prephenate <=> 3-(4-Hydroxyphenyl)pyruvate. Prephenate + NAD+ <=> 3-(4-Hydroxyphenyl)pyruvate + CO2 + NADH + H+ (R01728, EC 1.3.1.12). Catalysed by chorismate mutase / prephenate dehydrogenase: tyrA.
- Isocitrate <=> 2-Oxoglutarate. Isocitrate + NAD+ <=> 2-Oxoglutarate + CO2 + NADH + H+ (R00709, EC 1.1.1.41). Catalysed by isocitrate dehydrogenase (NAD+): AMEC673_04470.
- Isocitrate <=> Oxalosuccinate. Isocitrate + NADP+ <=> Oxalosuccinate + NADPH + H+ (R01899, EC 1.1.1.42). Catalysed by isocitrate dehydrogenase: AMEC673_08570.
- Oxalosuccinate <=> 2-Oxoglutarate. Oxalosuccinate <=> 2-Oxoglutarate + CO2 (R00268, EC 1.1.1.42). Catalysed by isocitrate dehydrogenase: AMEC673_08570.
- (S)-Malate <=> Fumarate. (S)-Malate <=> Fumarate + H2O (R01082, EC 4.2.1.2). Catalysed by fumarate hydratase, class I: AMEC673_09760; fumarate hydratase, class II: AMEC673_15255.
- D-Glucose 1-phosphate <=> alpha-D-Glucose 6-phosphate (R00959, EC 5.4.2.2). Catalysed by phosphoglucomutase: AMEC673_07030.
- alpha-D-Glucose 6-phosphate <=> beta-D-Glucose 6-phosphate (R02739, EC 5.1.3.15, 5.3.1.9). Catalysed by glucose-6-phosphate 1-epimerase: AMEC673_11520; glucose-6-phosphate isomerase: pgi (AMEC673_14790).
- beta-D-Glucose 6-phosphate <=> D-Glucono-1,5-lactone 6-phosphate. beta-D-Glucose 6-phosphate + NADP+ <=> D-Glucono-1,5-lactone 6-phosphate + NADPH + H+ (R02736, EC 1.1.1.363, 1.1.1.49). Catalysed by glucose-6-phosphate 1-dehydrogenase: AMEC673_11545.
- D-Glucono-1,5-lactone 6-phosphate <=> 6-Phospho-D-gluconate. D-Glucono-1,5-lactone 6-phosphate + H2O <=> 6-Phospho-D-gluconate (R02035, EC 3.1.1.31). Catalysed by 6-phosphogluconolactonase: AMEC673_11540.
- 6-Phospho-D-gluconate <=> D-Ribulose 5-phosphate. 6-Phospho-D-gluconate + NADP+ <=> D-Ribulose 5-phosphate + CO2 + NADPH + H+ (R01528, EC 1.1.1.44). Catalysed by 6-phosphogluconate dehydrogenase: AMEC673_11495.
- 6-Phospho-D-gluconate <=> D-Ribulose 5-phosphate. 6-Phospho-D-gluconate + NAD+ <=> D-Ribulose 5-phosphate + CO2 + NADH + H+ (R10221, EC 1.1.1.343). Catalysed by 6-phosphogluconate dehydrogenase: AMEC673_11495.
- beta-D-Glucose 6-phosphate <=> D-Glucono-1,5-lactone 6-phosphate. beta-D-Glucose 6-phosphate + NAD+ <=> D-Glucono-1,5-lactone 6-phosphate + NADH + H+ (R10907, EC 1.1.1.363). Catalysed by glucose-6-phosphate 1-dehydrogenase: AMEC673_11545.
- alpha-D-Glucose 6-phosphate <=> beta-D-Fructose 6-phosphate (R02740, EC 5.3.1.9). Catalysed by glucose-6-phosphate isomerase: pgi.
- alpha-D-Glucose 6-phosphate <=> D-Fructose 6-phosphate (R13199, EC 5.3.1.9). Catalysed by glucose-6-phosphate isomerase: pgi.
- D-Glucose 1-phosphate <=> D-Glucose 6-phosphate (R08639, EC 5.4.2.2). Catalysed by phosphoglucomutase: AMEC673_07030.
- D-Glucose 6-phosphate <=> D-Glucose. ATP + D-Glucose <=> ADP + D-Glucose 6-phosphate (R00299, EC 2.7.1.2). Catalysed by glucokinase: AMEC673_11530.
- D-Gluconic acid <=> 6-Phospho-D-gluconate. ATP + D-Gluconic acid <=> ADP + 6-Phospho-D-gluconate (R01737, EC 2.7.1.12). Catalysed by gluconokinase: AMEC673_16465.
- D-Glucose 6-phosphate <=> D-Fructose 6-phosphate (R00771, EC 5.3.1.9). Catalysed by glucose-6-phosphate isomerase: pgi.
- 1D-myo-Inositol 3-phosphate <=> myo-Inositol. 1D-myo-Inositol 3-phosphate + H2O <=> myo-Inositol + Orthophosphate (R01187, EC 3.1.3.25). Catalysed by myo-inositol-1(or 4)-monophosphatase: AMEC673_13225.
- Starch <=> D-Glucose 1-phosphate. Starch + Orthophosphate <=> Amylose + D-Glucose 1-phosphate (R02111, EC 2.4.1.1). Catalysed by glycogen phosphorylase: AMEC673_07035; 4-alpha-glucanotransferase: malQ (AMEC673_11510); pullulanase: AMEC673_09470.
- Starch <=> Maltose + Dextrin. Starch <=> Dextrin + Maltose (R02112, EC 3.2.1.1). Catalysed by alpha-amylase: AMEC673_11050.
- Maltodextrin <=> Maltose. Maltodextrin + H2O <=> Maltose (R11262, EC 3.2.1.1). Catalysed by alpha-amylase: AMEC673_11050.
- alpha,alpha-Trehalose <=> D-Glucose. alpha,alpha-Trehalose + H2O <=> 2 D-Glucose (R00010, EC 3.2.1.28). Catalysed by alpha,alpha-trehalase: AMEC673_01345.
- L-Homoserine <=> O-Succinyl-L-homoserine. Succinyl-CoA + L-Homoserine <=> CoA + O-Succinyl-L-homoserine (R01777, EC 2.3.1.46). Catalysed by homoserine O-acetyltransferase/O-succinyltransferase: AMEC673_06645; homoserine O-succinyltransferase/O-acetyltransferase: AMEC673_05070.
- Succinate <=> Succinyl-CoA. ATP + Succinate + CoA <=> ADP + Orthophosphate + Succinyl-CoA (R00405, EC 6.2.1.5). Catalysed by succinyl-CoA synthetase alpha subunit: AMEC673_09450; succinyl-CoA synthetase beta subunit: AMEC673_09445.
- Succinate <=> Fumarate. Quinone + Succinate <=> Hydroquinone + Fumarate (R02164, EC 1.3.5.1). Catalysed by succinate dehydrogenase flavoprotein subunit: sdhA (AMEC673_09425); succinate dehydrogenase iron-sulfur subunit: AMEC673_09430; succinate dehydrogenase cytochrome b subunit: AMEC673_09415; succinate dehydrogenase membrane anchor subunit: AMEC673_09420.
- L-Threonine <=> 2-Oxobutanoate. L-Threonine <=> 2-Oxobutanoate + Ammonia (R00996, EC 4.3.1.19). Catalysed by threonine dehydratase: AMEC673_16330, AMEC673_19250.
- Penicillin <=> 6-Aminopenicillanate. Penicillin + H2O <=> Carboxylate + 6-Aminopenicillanate (R02170, EC 3.5.1.11). Catalysed by penicillin G amidase: AMEC673_07545.
- Fe-coproporphyrin III <=> Coproporphyrin III. Fe-coproporphyrin III + 2 H+ <=> Coproporphyrin III + Fe2+ (R11329, EC 4.99.1.9). Catalysed by protoporphyrin/coproporphyrin ferrochelatase: AMEC673_17910.
- Aminofructose 6-phosphate <=> Iminoerythrose 4-phosphate. Aminofructose 6-phosphate + D-Ribose 5-phosphate <=> Iminoerythrose 4-phosphate + Sedoheptulose 7-phosphate (R06590, EC 2.2.1.1). Catalysed by transketolase: AMEC673_03815.
- AMP <=> ADP. ATP + AMP <=> 2 ADP (R00127, EC 2.7.4.3). Catalysed by adenylate kinase: AMEC673_12485.
- IMP <=> 1-(5'-Phosphoribosyl)-5-formamido-4-imidazolecarboxamide. IMP + H2O <=> 1-(5'-Phosphoribosyl)-5-formamido-4-imidazolecarboxamide (R01127, EC 3.5.4.10). Catalysed by phosphoribosylaminoimidazolecarboxamide formyltransferase / IMP cyclohydrolase: AMEC673_18855.
- IMP <=> Xanthosine 5'-phosphate. IMP + NAD+ + H2O <=> Xanthosine 5'-phosphate + NADH + H+ (R01130, EC 1.1.1.205). Catalysed by IMP dehydrogenase: AMEC673_13095.
- Xanthosine 5'-phosphate <=> Xanthosine. Xanthosine 5'-phosphate + H2O <=> Xanthosine + Orthophosphate (R02719, EC 3.1.3.5). Catalysed by 5'-nucleotidase / UDP-sugar diphosphatase: AMEC673_03025.
- Xanthosine <=> Xanthine. Xanthosine + Orthophosphate <=> Xanthine + alpha-D-Ribose 1-phosphate (R02297, EC 2.4.2.1). Catalysed by purine/pyrimidine-nucleoside phosphorylase: AMEC673_05090.
- L-Asparagine <=> L-Aspartate. L-Asparagine + H2O <=> L-Aspartate + Ammonia (R00485, EC 3.5.1.1). Catalysed by L-asparaginase: ansA (AMEC673_08640); L-asparaginase / beta-aspartyl-peptidase: AMEC673_07730.
- Sulfate <=> Adenylyl sulfate. ATP + Sulfate <=> Diphosphate + Adenylyl sulfate (R00529, EC 2.7.7.4). Catalysed by sulfate adenylyltransferase subunit 1: AMEC673_05795; sulfate adenylyltransferase subunit 2: AMEC673_05810.
- L-Asparagine <=> L-Aspartate. ATP + L-Aspartate + L-Glutamine + H2O <=> AMP + Diphosphate + L-Asparagine + L-Glutamate (R00578, EC 6.3.5.4). Catalysed by asparagine synthase (glutamine-hydrolysing): asnB (AMEC673_05770), AMEC673_13470.
- Ethanol <=> Acetaldehyde. Ethanol + NADP+ <=> Acetaldehyde + NADPH + H+ (R00746, EC 1.1.1.2). Catalysed by alcohol/geraniol dehydrogenase (NADP+): AMEC673_06910.
- Ethanol <=> Acetaldehyde. Ethanol + NAD+ <=> Acetaldehyde + NADH + H+ (R00754, EC 1.1.1.1). Catalysed by S-(hydroxymethyl)glutathione dehydrogenase / alcohol dehydrogenase: AMEC673_14830.
- 5-Phosphoribosylamine <=> 5-Phospho-alpha-D-ribose 1-diphosphate. 5-Phosphoribosylamine + Diphosphate + L-Glutamate <=> L-Glutamine + 5-Phospho-alpha-D-ribose 1-diphosphate + H2O (R01072, EC 2.4.2.14). Catalysed by amidophosphoribosyltransferase: AMEC673_11965.
- L-Leucine <=> 4-Methyl-2-oxopentanoate. L-Leucine + H2O + NAD+ <=> 4-Methyl-2-oxopentanoate + Ammonia + NADH + H+ (R01088, EC 1.4.1.9). Catalysed by leucine dehydrogenase: AMEC673_05245.
- L-Leucine <=> 4-Methyl-2-oxopentanoate. L-Leucine + 2-Oxoglutarate <=> 4-Methyl-2-oxopentanoate + L-Glutamate (R01090, EC 2.6.1.42). Catalysed by branched-chain amino acid aminotransferase: AMEC673_01430.
- Butanoyl-CoA <=> Crotonoyl-CoA. Butanoyl-CoA + NAD+ <=> Crotonoyl-CoA + NADH + H+ (R01171, EC 1.3.1.44). Catalysed by enoyl-[acyl-carrier protein] reductase / trans-2-enoyl-CoA reductase (NAD+): AMEC673_16540.
- Butanoyl-CoA <=> Crotonoyl-CoA. Butanoyl-CoA + FAD <=> FADH2 + Crotonoyl-CoA (R01175, EC 1.3.8.7). Catalysed by acyl-CoA dehydrogenase: AMEC673_00465, AMEC673_11065.
- alpha-D-Glucose <=> beta-D-Glucose (R01602, EC 5.1.3.3). Catalysed by aldose 1-epimerase: AMEC673_00935.
- beta-D-Glucose <=> beta-D-Glucose 6-phosphate. ATP + beta-D-Glucose <=> ADP + beta-D-Glucose 6-phosphate (R01600, EC 2.7.1.2). Catalysed by glucokinase: AMEC673_11530.
- Apo-[acyl-carrier protein] <=> Acyl-carrier protein. CoA + Apo-[acyl-carrier protein] <=> Adenosine 3',5'-bisphosphate + Acyl-carrier protein (R01625, EC 2.7.8.7). Catalysed by holo-[acyl-carrier protein] synthase: acpS (AMEC673_03445).
- alpha-D-Glucose <=> alpha-D-Glucose 6-phosphate. ATP + alpha-D-Glucose <=> ADP + alpha-D-Glucose 6-phosphate (R01786, EC 2.7.1.2). Catalysed by glucokinase: AMEC673_11530.
- (S)-3-Hydroxybutanoyl-CoA <=> Acetoacetyl-CoA. (S)-3-Hydroxybutanoyl-CoA + NAD+ <=> Acetoacetyl-CoA + NADH + H+ (R01975, EC 1.1.1.35). Catalysed by 3-hydroxyacyl-CoA dehydrogenase / enoyl-CoA hydratase / 3-hydroxybutyryl-CoA epimerase: fadJ (AMEC673_05875); 3-hydroxyacyl-CoA dehydrogenase / enoyl-CoA hydratase / 3-hydroxybutyryl-CoA epimerase / enoyl-CoA isomerase: fadB (AMEC673_02395).
- N-Acetylornithine <=> N-Acetyl-L-glutamate 5-semialdehyde. N-Acetylornithine + 2-Oxoglutarate <=> N-Acetyl-L-glutamate 5-semialdehyde + L-Glutamate (R02283, EC 2.6.1.11). Catalysed by acetylornithine/N-succinyldiaminopimelate aminotransferase: argD (AMEC673_01715).
- Prunasin <=> Mandelonitrile. Prunasin + H2O <=> Mandelonitrile + D-Glucose (R02558, EC 3.2.1.21). Catalysed by beta-glucosidase: AMEC673_18200; beta-glucosidase: AMEC673_18210, AMEC673_19430.
- Long-chain acyl-CoA <=> Long-chain alcohol. Long-chain acyl-CoA + 2 NADPH + 2 H+ <=> Long-chain alcohol + 2 NADP+ + CoA (R10104, EC 1.2.1.84). Catalysed by alcohol-forming fatty acyl-CoA reductase: AMEC673_03470, AMEC673_17255.
- Long-chain alcohol <=> Wax ester. Long-chain acyl-CoA + Long-chain alcohol <=> CoA + Wax ester (R13459, EC 2.3.1.75). Catalysed by wax synthase / diacylglycerol O-acyltransferase: AMEC673_12205.
- Prunasin <=> Amygdalin. Prunasin + D-Glucose <=> Amygdalin + H2O (R02985, EC 3.2.1.21). Catalysed by beta-glucosidase: AMEC673_18200; beta-glucosidase: AMEC673_18210, AMEC673_19430.
- (S)-3-Hydroxybutanoyl-CoA <=> Crotonoyl-CoA. (S)-3-Hydroxybutanoyl-CoA <=> Crotonoyl-CoA + H2O (R03026, EC 4.2.1.17). Catalysed by 3-hydroxyacyl-CoA dehydrogenase / enoyl-CoA hydratase / 3-hydroxybutyryl-CoA epimerase: fadJ; 3-hydroxyacyl-CoA dehydrogenase / enoyl-CoA hydratase / 3-hydroxybutyryl-CoA epimerase / enoyl-CoA isomerase: fadB.
- (S)-2-Methylbutanoyl-CoA <=> 2-Methylbut-2-enoyl-CoA. (S)-2-Methylbutanoyl-CoA + Acceptor <=> 2-Methylbut-2-enoyl-CoA + Reduced acceptor (R03172, EC 1.3.8.7). Catalysed by acyl-CoA dehydrogenase: AMEC673_00465, AMEC673_11065.
- Links (S)-2-Methylbutanoyl-CoA and CoA. (S)-2-Methylbutanoyl-CoA + Enzyme N6-(dihydrolipoyl)lysine <=> CoA + [Dihydrolipoyllysine-residue (2-methylpropanoyl)transferase] S-(2-methylbutanoyl)dihydrolipoyllysine (R03174, EC 2.3.1.168). Catalysed by 2-oxoisovalerate dehydrogenase E2 component (dihydrolipoyl transacylase): AMEC673_09785.
- 5-Phosphoribosylamine <=> 5'-Phosphoribosylglycinamide. ATP + 5-Phosphoribosylamine + Glycine <=> ADP + Orthophosphate + 5'-Phosphoribosylglycinamide (R04144, EC 6.3.4.13). Catalysed by phosphoribosylamine---glycine ligase: AMEC673_18865.
- 5'-Phosphoribosylglycinamide <=> 5'-Phosphoribosyl-N-formylglycinamide. 10-Formyltetrahydrofolate + 5'-Phosphoribosylglycinamide <=> Tetrahydrofolate + 5'-Phosphoribosyl-N-formylglycinamide (R04325, EC 2.1.2.2). Catalysed by phosphoribosylglycinamide formyltransferase 1: AMEC673_10570.
- 5'-Phosphoribosyl-N-formylglycinamide <=> 2-(Formamido)-N1-(5'-phosphoribosyl)acetamidine. ATP + 5'-Phosphoribosyl-N-formylglycinamide + L-Glutamine + H2O <=> ADP + Orthophosphate + 2-(Formamido)-N1-(5'-phosphoribosyl)acetamidine + L-Glutamate (R04463, EC 6.3.5.3). Catalysed by phosphoribosylformylglycinamidine synthase: AMEC673_04675.
- 2-(Formamido)-N1-(5'-phosphoribosyl)acetamidine <=> Aminoimidazole ribotide. ATP + 2-(Formamido)-N1-(5'-phosphoribosyl)acetamidine <=> ADP + Orthophosphate + Aminoimidazole ribotide (R04208, EC 6.3.3.1). Catalysed by phosphoribosylformylglycinamidine cyclo-ligase: AMEC673_10565.
- Aminoimidazole ribotide <=> 5-Carboxyamino-1-(5-phospho-D-ribosyl)imidazole. ATP + Aminoimidazole ribotide + HCO3- <=> ADP + Orthophosphate + 5-Carboxyamino-1-(5-phospho-D-ribosyl)imidazole (R07404, EC 6.3.4.18). Catalysed by 5-(carboxyamino)imidazole ribonucleotide synthase: AMEC673_02145.
- 5-Carboxyamino-1-(5-phospho-D-ribosyl)imidazole <=> 1-(5-Phospho-D-ribosyl)-5-amino-4-imidazolecarboxylate (R07405, EC 5.4.99.18). Catalysed by 5-(carboxyamino)imidazole ribonucleotide mutase: AMEC673_02140.
- 1-(5-Phospho-D-ribosyl)-5-amino-4-imidazolecarboxylate <=> 1-(5'-Phosphoribosyl)-5-amino-4-(N-succinocarboxamide)-imidazole. ATP + 1-(5-Phospho-D-ribosyl)-5-amino-4-imidazolecarboxylate + L-Aspartate <=> ADP + Orthophosphate + 1-(5'-Phosphoribosyl)-5-amino-4-(N-succinocarboxamide)-imidazole (R04591, EC 6.3.2.6). Catalysed by phosphoribosylaminoimidazole-succinocarboxamide synthase: AMEC673_10495.
- 1-(5'-Phosphoribosyl)-5-amino-4-(N-succinocarboxamide)-imidazole <=> 1-(5'-Phosphoribosyl)-5-amino-4-imidazolecarboxamide. 1-(5'-Phosphoribosyl)-5-amino-4-(N-succinocarboxamide)-imidazole <=> Fumarate + 1-(5'-Phosphoribosyl)-5-amino-4-imidazolecarboxamide (R04559, EC 4.3.2.2). Catalysed by adenylosuccinate lyase: AMEC673_08550.
- 1-(5'-Phosphoribosyl)-5-amino-4-imidazolecarboxamide <=> 1-(5'-Phosphoribosyl)-5-formamido-4-imidazolecarboxamide. 10-Formyltetrahydrofolate + 1-(5'-Phosphoribosyl)-5-amino-4-imidazolecarboxamide <=> Tetrahydrofolate + 1-(5'-Phosphoribosyl)-5-formamido-4-imidazolecarboxamide (R04560, EC 2.1.2.3). Catalysed by phosphoribosylaminoimidazolecarboxamide formyltransferase / IMP cyclohydrolase: AMEC673_18855.
- (2S,3S)-3-Hydroxy-2-methylbutanoyl-CoA <=> 2-Methylacetoacetyl-CoA. (2S,3S)-3-Hydroxy-2-methylbutanoyl-CoA + NAD+ <=> 2-Methylacetoacetyl-CoA + NADH + H+ (R04203, EC 1.1.1.35). Catalysed by 3-hydroxyacyl-CoA dehydrogenase / enoyl-CoA hydratase / 3-hydroxybutyryl-CoA epimerase: fadJ; 3-hydroxyacyl-CoA dehydrogenase / enoyl-CoA hydratase / 3-hydroxybutyryl-CoA epimerase / enoyl-CoA isomerase: fadB.
- (2S,3S)-3-Hydroxy-2-methylbutanoyl-CoA <=> 2-Methylbut-2-enoyl-CoA. (2S,3S)-3-Hydroxy-2-methylbutanoyl-CoA <=> 2-Methylbut-2-enoyl-CoA + H2O (R04204, EC 4.2.1.17). Catalysed by 3-hydroxyacyl-CoA dehydrogenase / enoyl-CoA hydratase / 3-hydroxybutyryl-CoA epimerase: fadJ; 3-hydroxyacyl-CoA dehydrogenase / enoyl-CoA hydratase / 3-hydroxybutyryl-CoA epimerase / enoyl-CoA isomerase: fadB.
- 2-Octaprenyl-6-methoxy-1,4-benzoquinone <=> 2-Octaprenyl-3-methyl-6-methoxy-1,4-benzoquinone. 2-Octaprenyl-6-methoxy-1,4-benzoquinone + S-Adenosyl-L-methionine <=> 2-Octaprenyl-3-methyl-6-methoxy-1,4-benzoquinone + S-Adenosyl-L-homocysteine (R04990). Catalysed by demethylmenaquinone methyltransferase / 2-methoxy-6-polyprenyl-1,4-benzoquinol methylase: AMEC673_17155.
- Ethanol <=> Acetaldehyde. Ethanol + 2 Ferricytochrome c <=> 2 Ferrocytochrome c + Acetaldehyde + 2 H+ (R05198, EC 1.1.2.8). Catalysed by alcohol dehydrogenase (cytochrome c): AMEC673_05455, AMEC673_15760.
- 2-Octaprenyl-3-methyl-5-hydroxy-6-methoxy-1,4-benzoquinone <=> Ubiquinone-8. 2-Octaprenyl-3-methyl-5-hydroxy-6-methoxy-1,4-benzoquinone + S-Adenosyl-L-methionine <=> Ubiquinone-8 + S-Adenosyl-L-homocysteine (R05614, EC 2.1.1.64). Catalysed by 2-polyprenyl-6-hydroxyphenyl methylase / 3-demethylubiquinone-9 3-methyltransferase: AMEC673_10440, AMEC673_17880.
- UDP-glucose <=> D-Glucose 1-phosphate. UTP + D-Glucose 1-phosphate <=> Diphosphate + UDP-glucose (R00289, EC 2.7.7.9). Catalysed by UTP--glucose-1-phosphate uridylyltransferase: AMEC673_04460.
- D-Fructose <=> D-Fructose 6-phosphate. ATP + D-Fructose <=> ADP + D-Fructose 6-phosphate (R00760, EC 2.7.1.4). Catalysed by fructokinase: AMEC673_17845.
- Sucrose <=> D-Fructose. Sucrose + H2O <=> D-Fructose + D-Glucose (R00801, EC 3.2.1.20). Catalysed by alpha-glucosidase: AMEC673_13675.
- (S)-3-Methyl-2-oxopentanoic acid + Enzyme N6-(lipoyl)lysine <=> [Dihydrolipoyllysine-residue (2-methylpropanoyl)transferase] S-(2-methylbutanoyl)dihydrolipoyllysine + CO2 (R04225, EC 1.2.4.4). Catalysed by 2-oxoisovalerate dehydrogenase E1 component subunit alpha: AMEC673_09775; 2-oxoisovalerate dehydrogenase E1 component subunit beta: AMEC673_09780.
- Enzyme N6-(dihydrolipoyl)lysine + NAD+ <=> Enzyme N6-(lipoyl)lysine + NADH + H+ (R07618, EC 1.8.1.4). Catalysed by dihydrolipoyl dehydrogenase: AMEC673_14340.

## Other genes on the map
- AMEC673_00310: glpE protein [K02439; EC 2.8.1.1]
- AMEC673_07985: fatty acid/phospholipid synthesis protein [K03621; EC 2.3.1.274]

Name of this pathway: Biosynthesis of secondary metabolites - Alteromonas macleodii English Channel 673
KEGG pathway amg01110

## Modules complete in this genome
- Valine/isoleucine biosynthesis, pyruvate => valine / 2-oxobutanoate => isoleucine (M00019)
- Cysteine biosynthesis, serine => cysteine (M00021)
- Shikimate pathway, phosphoenolpyruvate + erythrose-4P => chorismate (M00022)
- Tryptophan biosynthesis, chorismate => tryptophan (M00023)
- Riboflavin biosynthesis, plants and bacteria, GTP => riboflavin/FMN/FAD (M00125)
- Histidine biosynthesis, PRPP => histidine (M00026)
- Glyoxylate cycle (M00012)
- Ubiquinone biosynthesis, prokaryotes, chorismate (+ polyprenyl-PP) => ubiquinol (M00117)
- Threonine biosynthesis, aspartate => homoserine => threonine (M00018)
- Heme biosynthesis, plants and bacteria, glutamate => heme (M00121)
- Leucine biosynthesis, 2-oxoisovalerate => 2-oxoisocaproate (M00432)
- Siroheme biosynthesis, glutamyl-tRNA => siroheme (M00846)
- dTDP-L-Rha biosynthesis, Glc-1P => dTDP-L-Rha (M00793)

## Related pathways
- Glycolysis / Gluconeogenesis; Citrate cycle (TCA cycle); Pentose phosphate pathway; Ascorbate and aldarate metabolism; Ubiquinone and other terpenoid-quinone biosynthesis; Arginine biosynthesis; Purine metabolism; Alanine, aspartate and glutamate metabolism; Glycine, serine and threonine metabolism; Monobactam biosynthesis; Cysteine and methionine metabolism; Valine, leucine and isoleucine degradation; Valine, leucine and isoleucine biosynthesis; Lysine biosynthesis; Carbapenem biosynthesis; Histidine metabolism; Tryptophan metabolism; Phenylalanine, tyrosine and tryptophan biosynthesis; Novobiocin biosynthesis; Cyanoamino acid metabolism; Starch and sucrose metabolism; Streptomycin biosynthesis; Polyketide sugar unit biosynthesis; Acarbose and validamycin biosynthesis; Glycerophospholipid metabolism; alpha-Linolenic acid metabolism; Glyoxylate and dicarboxylate metabolism; Butanoate metabolism; Riboflavin metabolism; Pantothenate and CoA biosynthesis; Porphyrin metabolism; Terpenoid backbone biosynthesis; Biosynthesis of various plant secondary metabolites; Biosynthesis of siderophore group nonribosomal peptides; Biosynthesis of vancomycin group antibiotics
